Marvinbryantia_formatexigens_I_52_DSM_14469 (TobyL98/RP2_gutFBA): Citric acid cycle
Organism: Marvinbryantia formatexigens
4 reactions and 7 genes.

1. fumarase, EC 4.2.1.2
   H2O + Fumarate ⇌ (S)-malate(2-)  (cytosol)
   Genes: 478749.5.peg.1179 or 478749.5.peg.1180

2. isocitrate dehydrogenase (NADP)
   NADP+ + Isocitrate → NADPH + 2-Oxoglutarate + CO2  (cytosol)
   Genes: 478749.5.peg.1150

3. Oxaloacetate synthase, reversible
   H+ + CoA + Citrate ⇌ H2O + Acetyl-CoA + Oxaloacetate  (cytosol)
   Genes: 478749.5.peg.140 or 478749.5.peg.1623 or 478749.5.peg.3238

4. phosphoenolpyruvate carboxykinase
   ATP + Oxaloacetate ⇌ CO2 + ADP + Phosphoenolpyruvate  (cytosol)
   Genes: 478749.5.peg.3209

Genes: 478749.5.peg.1179, 478749.5.peg.1180, 478749.5.peg.1150, 478749.5.peg.140, 478749.5.peg.1623, 478749.5.peg.3238, 478749.5.peg.3209